ER (cumbof/muODE): 2,5-xylenol and 3,5-xylenol degradation
Organism: an organism or community that the file does not name
3 reactions and 4 genes.

- NAD + 2-phenylethanol ⇌ H+ + NADH + alpha-Tolualdehyde in the cytosol. Phenylethylalcohol:NAD+ oxidoreductase (EC 1.1.1.1), encoded by CP001107_1_1973 or CP001107_1_86 or CP001107_1_946.
- D-Citramalate ⇌ H2O + Citraconate in the cytosol. (R)-2-Methylmalate hydro-lyase (EC 4.2.1.35), encoded by CP001107_1_1763.
- NAD + Tyrosol ⇌ H+ + NADH + 4-Hydroxyphenylacetaldehyde in the cytosol. 4-Hydroxyphenylethanol:NAD+ oxidoreductase (EC 1.1.1.1), encoded by CP001107_1_1973 or CP001107_1_86 or CP001107_1_946.